Fatty acid elongation in an organism that the file does not name
Subsystem of eciSM966_batch (ecModels, model), a genome-scale metabolic model of an organism that the file does not name. It holds 121 reactions and 5 genes.

1. acetyl-CoA[m]+acyl-CoA[m]<=>3-oxoacyl-CoA[m]+coenzyme A[m] (No1)
   acetyl-CoA [mitochondrion] + acyl-CoA [mitochondrion] + 0.00019841 prot_W0T6J0 [cytoplasm] → 3-oxoacyl-CoA [mitochondrion] + CoA [mitochondrion]
   Genes: POT1 [KLMA_20220]

2. acetyl-CoA[m]+acyl-CoA[m]<=>3-oxoacyl-CoA[m]+coenzyme A[m] (reversible) (No1)
   3-oxoacyl-CoA [mitochondrion] + CoA [mitochondrion] + 1.8769e-05 prot_W0T6J0 [cytoplasm] → acetyl-CoA [mitochondrion] + acyl-CoA [mitochondrion]
   Genes: POT1 [KLMA_20220]

3. myristoyl-CoA:acetylCoA C-myristoyltransferase (No1)
   acetyl-CoA [mitochondrion] + myristoyl-CoA [mitochondrion] + 0.00019841 prot_W0T6J0 [cytoplasm] → 3-oxopalmitoyl-CoA [mitochondrion] + CoA [mitochondrion]
   Genes: POT1 [KLMA_20220]

4. myristoyl-CoA:acetylCoA C-myristoyltransferase (reversible) (No1)
   3-oxopalmitoyl-CoA [mitochondrion] + CoA [mitochondrion] + 1.8769e-05 prot_W0T6J0 [cytoplasm] → acetyl-CoA [mitochondrion] + myristoyl-CoA [mitochondrion]
   Genes: POT1 [KLMA_20220]

5. trans-Tetradec-2-enoyl-CoA reductase (No1)
   myristoyl-CoA [mitochondrion] + NADP(+) [mitochondrion] + 7.215e-06 prot_W0TD46 [cytoplasm] → H+ [mitochondrion] + NADPH [mitochondrion] + trans-tetradec-2-enoyl-CoA [mitochondrion]
   Genes: ETR1 [KLMA_60271]

6. (S)-3-Hydroxytetradecanoyl-CoA hydro-lyase (reversible) (No1)
   H2O [mitochondrion] + trans-tetradec-2-enoyl-CoA [mitochondrion] + 7.1592e-07 prot_W0TJE4 [cytoplasm] → (S)-3-hydroxytetradecanoyl-CoA [mitochondrion]
   Genes: FOX2 [KLMA_70426]

7. (S)-3-Hydroxytetradecanoyl-CoA hydro-lyase (No1)
   (S)-3-hydroxytetradecanoyl-CoA [mitochondrion] + 7.1592e-07 prot_W0TJE4 [cytoplasm] → H2O [mitochondrion] + trans-tetradec-2-enoyl-CoA [mitochondrion]
   Genes: FOX2 [KLMA_70426]

8. trans-Tetradec-2-enoyl-CoA reductase (reversible) (No1)
   H+ [mitochondrion] + NADPH [mitochondrion] + trans-tetradec-2-enoyl-CoA [mitochondrion] + 0.0064599 prot_W0TD46 [cytoplasm] → myristoyl-CoA [mitochondrion] + NADP(+) [mitochondrion]
   Genes: ETR1 [KLMA_60271]

9. hexadecanoyl-CoA:NADP+ trans-2-oxidoreductase; (No1)
   NADP(+) [mitochondrion] + palmitoyl-CoA [mitochondrion] + 7.215e-06 prot_W0TD46 [cytoplasm] → H+ [mitochondrion] + hexadec-2-enoyl-CoA [mitochondrion] + NADPH [mitochondrion]
   Genes: ETR1 [KLMA_60271]

10. hexadecanoyl-CoA:NADP+ trans-2-oxidoreductase; (reversible) (No1)
   H+ [mitochondrion] + hexadec-2-enoyl-CoA [mitochondrion] + NADPH [mitochondrion] + 0.0064599 prot_W0TD46 [cytoplasm] → NADP(+) [mitochondrion] + palmitoyl-CoA [mitochondrion]
   Genes: ETR1 [KLMA_60271]

11. trans-Dec-2-enoyl-CoA reductase (No1)
   decanoyl-CoA [mitochondrion] + NADP(+) [mitochondrion] + 7.215e-06 prot_W0TD46 [cytoplasm] → H+ [mitochondrion] + NADPH [mitochondrion] + trans-dec-2-enoyl-CoA [mitochondrion]
   Genes: ETR1 [KLMA_60271]

12. (S)-Hydroxydecanoyl-CoA hydro-lyase (reversible) (No1)
   H2O [mitochondrion] + trans-dec-2-enoyl-CoA [mitochondrion] + 7.1592e-07 prot_W0TJE4 [cytoplasm] → (R)-3-hydroxydecanoyl-CoA [mitochondrion]
   Genes: FOX2 [KLMA_70426]

13. (S)-hydroxydecanoyl-CoA:NAD+ oxidoreductase (arm)
   (R)-3-hydroxydecanoyl-CoA + NAD → pmet_r_0290  (mitochondrion)
   Genes: FOX2 [KLMA_70426] or KLMA_30357

14. (S)-hydroxydecanoyl-CoA:NAD+ oxidoreductase (No1)
   7.1592e-07 prot_W0TJE4 [cytoplasm] + pmet_r_0290 [mitochondrion] → 3-oxodecanoyl-CoA [mitochondrion] + H+ [mitochondrion] + NADH [mitochondrion]
   Genes: FOX2 [KLMA_70426]

15. (S)-hydroxydecanoyl-CoA:NAD+ oxidoreductase (reversible) (arm)
   3-oxodecanoyl-CoA + H+ + NADH → pmet_r_0290_REV  (mitochondrion)
   Genes: FOX2 [KLMA_70426] or KLMA_30357

16. (S)-hydroxydecanoyl-CoA:NAD+ oxidoreductase (reversible) (No1)
   7.1592e-07 prot_W0TJE4 [cytoplasm] + pmet_r_0290_REV [mitochondrion] → (R)-3-hydroxydecanoyl-CoA [mitochondrion] + NAD [mitochondrion]
   Genes: FOX2 [KLMA_70426]

17. (S)-Hydroxydecanoyl-CoA hydro-lyase (No1)
   (R)-3-hydroxydecanoyl-CoA [mitochondrion] + 7.1592e-07 prot_W0TJE4 [cytoplasm] → H2O [mitochondrion] + trans-dec-2-enoyl-CoA [mitochondrion]
   Genes: FOX2 [KLMA_70426]

18. trans-Dec-2-enoyl-CoA reductase (reversible) (No1)
   H+ [mitochondrion] + NADPH [mitochondrion] + trans-dec-2-enoyl-CoA [mitochondrion] + 0.0064599 prot_W0TD46 [cytoplasm] → decanoyl-CoA [mitochondrion] + NADP(+) [mitochondrion]
   Genes: ETR1 [KLMA_60271]

19. trans-Dodec-2-enoyl-CoA reductase (No1)
   lauroyl-CoA [mitochondrion] + NADP(+) [mitochondrion] + 7.215e-06 prot_W0TD46 [cytoplasm] → H+ [mitochondrion] + NADPH [mitochondrion] + trans-dodec-2-enoyl-CoA [mitochondrion]
   Genes: ETR1 [KLMA_60271]

20. (S)-3-Hydroxydodecanoyl-CoA hydro-lyase (reversible) (No1)
   H2O [mitochondrion] + trans-dodec-2-enoyl-CoA [mitochondrion] + 7.1592e-07 prot_W0TJE4 [cytoplasm] → (R)-3-hydroxylauroyl-CoA [mitochondrion]
   Genes: FOX2 [KLMA_70426]

21. (S)-3-Hydroxydodecanoyl-CoA hydro-lyase (No1)
   (R)-3-hydroxylauroyl-CoA [mitochondrion] + 7.1592e-07 prot_W0TJE4 [cytoplasm] → H2O [mitochondrion] + trans-dodec-2-enoyl-CoA [mitochondrion]
   Genes: FOX2 [KLMA_70426]

22. trans-Dodec-2-enoyl-CoA reductase (reversible) (No1)
   H+ [mitochondrion] + NADPH [mitochondrion] + trans-dodec-2-enoyl-CoA [mitochondrion] + 0.0064599 prot_W0TD46 [cytoplasm] → lauroyl-CoA [mitochondrion] + NADP(+) [mitochondrion]
   Genes: ETR1 [KLMA_60271]

23. trans-Oct-2-enoyl-CoA reductase (No1)
   NADP(+) [mitochondrion] + octanoyl-CoA [mitochondrion] + 7.215e-06 prot_W0TD46 [cytoplasm] → H+ [mitochondrion] + NADPH [mitochondrion] + trans-oct-2-enoyl-CoA [mitochondrion]
   Genes: ETR1 [KLMA_60271]

24. (S)-Hydroxyoctanoyl-CoA hydro-lyase (reversible) (No1)
   H2O [mitochondrion] + trans-oct-2-enoyl-CoA [mitochondrion] + 7.1592e-07 prot_W0TJE4 [cytoplasm] → (S)-3-hydroxyoctanoyl-CoA [mitochondrion]
   Genes: FOX2 [KLMA_70426]

25. (S)-hydroxyoctanoyl-CoA:NAD+ oxidoreductase (arm)
   (S)-3-hydroxyoctanoyl-CoA + NAD → pmet_r_0294  (mitochondrion)
   Genes: FOX2 [KLMA_70426] or KLMA_30357

26. (S)-hydroxyoctanoyl-CoA:NAD+ oxidoreductase (No1)
   7.1592e-07 prot_W0TJE4 [cytoplasm] + pmet_r_0294 [mitochondrion] → 3-oxooctanoyl-CoA [mitochondrion] + H+ [mitochondrion] + NADH [mitochondrion]
   Genes: FOX2 [KLMA_70426]

27. (S)-hydroxyoctanoyl-CoA:NAD+ oxidoreductase (reversible) (arm)
   3-oxooctanoyl-CoA + H+ + NADH → pmet_r_0294_REV  (mitochondrion)
   Genes: FOX2 [KLMA_70426] or KLMA_30357

28. (S)-hydroxyoctanoyl-CoA:NAD+ oxidoreductase (reversible) (No1)
   7.1592e-07 prot_W0TJE4 [cytoplasm] + pmet_r_0294_REV [mitochondrion] → (S)-3-hydroxyoctanoyl-CoA [mitochondrion] + NAD [mitochondrion]
   Genes: FOX2 [KLMA_70426]

29. (S)-Hydroxyoctanoyl-CoA hydro-lyase (No1)
   (S)-3-hydroxyoctanoyl-CoA [mitochondrion] + 7.1592e-07 prot_W0TJE4 [cytoplasm] → H2O [mitochondrion] + trans-oct-2-enoyl-CoA [mitochondrion]
   Genes: FOX2 [KLMA_70426]

30. trans-Oct-2-enoyl-CoA reductase (reversible) (No1)
   H+ [mitochondrion] + NADPH [mitochondrion] + trans-oct-2-enoyl-CoA [mitochondrion] + 0.0064599 prot_W0TD46 [cytoplasm] → NADP(+) [mitochondrion] + octanoyl-CoA [mitochondrion]
   Genes: ETR1 [KLMA_60271]

31. trans-Hex-2-enoyl-CoA reductase (reversible) (No1)
   hexanoyl-CoA [mitochondrion] + NADP(+) [mitochondrion] + 2.4802e-06 prot_W0TD46 [cytoplasm] → H+ [mitochondrion] + NADPH [mitochondrion] + trans-hex-2-enoyl-CoA [mitochondrion]
   Genes: ETR1 [KLMA_60271]

32. trans-Hex-2-enoyl-CoA reductase (No1)
   H+ [mitochondrion] + NADPH [mitochondrion] + trans-hex-2-enoyl-CoA [mitochondrion] + 0.0064599 prot_W0TD46 [cytoplasm] → hexanoyl-CoA [mitochondrion] + NADP(+) [mitochondrion]
   Genes: ETR1 [KLMA_60271]

33. (S)-Hydroxyhexanoyl-CoA hydro-lyase (reversible) (No1)
   H2O [mitochondrion] + trans-hex-2-enoyl-CoA [mitochondrion] + 7.1592e-07 prot_W0TJE4 [cytoplasm] → (S)-hydroxyhexanoyl-CoA [mitochondrion]
   Genes: FOX2 [KLMA_70426]

34. (S)-hydroxyhexanoyl-CoA:NAD+ oxidoreductase (arm)
   (S)-hydroxyhexanoyl-CoA + NAD → pmet_r_0298  (mitochondrion)
   Genes: FOX2 [KLMA_70426] or KLMA_30357

35. (S)-hydroxyhexanoyl-CoA:NAD+ oxidoreductase (No1)
   7.1592e-07 prot_W0TJE4 [cytoplasm] + pmet_r_0298 [mitochondrion] → 3-oxohexanoyl-CoA [mitochondrion] + H+ [mitochondrion] + NADH [mitochondrion]
   Genes: FOX2 [KLMA_70426]

36. (S)-hydroxyhexanoyl-CoA:NAD+ oxidoreductase (reversible) (arm)
   3-oxohexanoyl-CoA + H+ + NADH → pmet_r_0298_REV  (mitochondrion)
   Genes: FOX2 [KLMA_70426] or KLMA_30357

37. (S)-hydroxyhexanoyl-CoA:NAD+ oxidoreductase (reversible) (No1)
   7.1592e-07 prot_W0TJE4 [cytoplasm] + pmet_r_0298_REV [mitochondrion] → (S)-hydroxyhexanoyl-CoA [mitochondrion] + NAD [mitochondrion]
   Genes: FOX2 [KLMA_70426]

38. (S)-Hydroxyhexanoyl-CoA hydro-lyase (No1)
   (S)-hydroxyhexanoyl-CoA [mitochondrion] + 7.1592e-07 prot_W0TJE4 [cytoplasm] → H2O [mitochondrion] + trans-hex-2-enoyl-CoA [mitochondrion]
   Genes: FOX2 [KLMA_70426]

39. (S)-hydroxyhexanoyl-CoA:NAD+ oxidoreductase (reversible) (No2)
   1.5347e-05 prot_W0T7P9 [cytoplasm] + pmet_r_0298_REV [mitochondrion] → (S)-hydroxyhexanoyl-CoA [mitochondrion] + NAD [mitochondrion]
   Genes: KLMA_30357

40. (S)-hydroxyhexanoyl-CoA:NAD+ oxidoreductase (No2)
   9.8155e-07 prot_W0T7P9 [cytoplasm] + pmet_r_0298 [mitochondrion] → 3-oxohexanoyl-CoA [mitochondrion] + H+ [mitochondrion] + NADH [mitochondrion]
   Genes: KLMA_30357

41. (S)-hydroxyoctanoyl-CoA:NAD+ oxidoreductase (reversible) (No2)
   1.5347e-05 prot_W0T7P9 [cytoplasm] + pmet_r_0294_REV [mitochondrion] → (S)-3-hydroxyoctanoyl-CoA [mitochondrion] + NAD [mitochondrion]
   Genes: KLMA_30357

42. (S)-hydroxyoctanoyl-CoA:NAD+ oxidoreductase (No2)
   9.8155e-07 prot_W0T7P9 [cytoplasm] + pmet_r_0294 [mitochondrion] → 3-oxooctanoyl-CoA [mitochondrion] + H+ [mitochondrion] + NADH [mitochondrion]
   Genes: KLMA_30357

43. (S)-3-hydroxydodecanoyl-CoA:NAD+ oxidoreductase (arm)
   (R)-3-hydroxylauroyl-CoA + NAD → pmet_r_0288  (mitochondrion)
   Genes: FOX2 [KLMA_70426] or KLMA_30357

44. (S)-3-hydroxydodecanoyl-CoA:NAD+ oxidoreductase (No1)
   7.1592e-07 prot_W0TJE4 [cytoplasm] + pmet_r_0288 [mitochondrion] → 3-oxolauroyl-CoA [mitochondrion] + H+ [mitochondrion] + NADH [mitochondrion]
   Genes: FOX2 [KLMA_70426]

45. (S)-3-hydroxydodecanoyl-CoA:NAD+ oxidoreductase (reversible) (arm)
   3-oxolauroyl-CoA + H+ + NADH → pmet_r_0288_REV  (mitochondrion)
   Genes: FOX2 [KLMA_70426] or KLMA_30357

46. (S)-3-hydroxydodecanoyl-CoA:NAD+ oxidoreductase (reversible) (No1)
   7.1592e-07 prot_W0TJE4 [cytoplasm] + pmet_r_0288_REV [mitochondrion] → (R)-3-hydroxylauroyl-CoA [mitochondrion] + NAD [mitochondrion]
   Genes: FOX2 [KLMA_70426]

47. (S)-3-hydroxydodecanoyl-CoA:NAD+ oxidoreductase (reversible) (No2)
   1.5347e-05 prot_W0T7P9 [cytoplasm] + pmet_r_0288_REV [mitochondrion] → (R)-3-hydroxylauroyl-CoA [mitochondrion] + NAD [mitochondrion]
   Genes: KLMA_30357

48. (S)-3-hydroxydodecanoyl-CoA:NAD+ oxidoreductase (No2)
   9.8155e-07 prot_W0T7P9 [cytoplasm] + pmet_r_0288 [mitochondrion] → 3-oxolauroyl-CoA [mitochondrion] + H+ [mitochondrion] + NADH [mitochondrion]
   Genes: KLMA_30357

49. (S)-hydroxydecanoyl-CoA:NAD+ oxidoreductase (reversible) (No2)
   1.5347e-05 prot_W0T7P9 [cytoplasm] + pmet_r_0290_REV [mitochondrion] → (R)-3-hydroxydecanoyl-CoA [mitochondrion] + NAD [mitochondrion]
   Genes: KLMA_30357

50. (S)-hydroxydecanoyl-CoA:NAD+ oxidoreductase (No2)
   9.8155e-07 prot_W0T7P9 [cytoplasm] + pmet_r_0290 [mitochondrion] → 3-oxodecanoyl-CoA [mitochondrion] + H+ [mitochondrion] + NADH [mitochondrion]
   Genes: KLMA_30357

51. Palmitoyl-CoA hydrolase (No1)
   H2O [mitochondrion] + palmitoyl-CoA [mitochondrion] + 0.0075075 prot_W0TCM8 [cytoplasm] → CoA [mitochondrion] + H+ [mitochondrion] + palmitate [mitochondrion]
   Genes: TES1 [KLMA_60086]

52. (S)-3-Hydroxyhexadecanoyl-CoA hydro-lyase (reversible) (No1)
   H2O [mitochondrion] + hexadec-2-enoyl-CoA [mitochondrion] + 7.1592e-07 prot_W0TJE4 [cytoplasm] → (S)-3-hydroxypalmitoyl-CoA [mitochondrion]
   Genes: FOX2 [KLMA_70426]

53. (S)-3-Hydroxyhexadecanoyl-CoA:NAD+ oxidoreductase (arm)
   (S)-3-hydroxypalmitoyl-CoA + NAD → pmet_r_0281  (mitochondrion)
   Genes: FOX2 [KLMA_70426] or KLMA_30357

54. (S)-3-Hydroxyhexadecanoyl-CoA:NAD+ oxidoreductase (No1)
   7.1592e-07 prot_W0TJE4 [cytoplasm] + pmet_r_0281 [mitochondrion] → 3-oxopalmitoyl-CoA [mitochondrion] + H+ [mitochondrion] + NADH [mitochondrion]
   Genes: FOX2 [KLMA_70426]

55. (S)-3-Hydroxyhexadecanoyl-CoA:NAD+ oxidoreductase (reversible) (arm)
   3-oxopalmitoyl-CoA + H+ + NADH → pmet_r_0281_REV  (mitochondrion)
   Genes: FOX2 [KLMA_70426] or KLMA_30357

56. (S)-3-Hydroxyhexadecanoyl-CoA:NAD+ oxidoreductase (reversible) (No1)
   7.1592e-07 prot_W0TJE4 [cytoplasm] + pmet_r_0281_REV [mitochondrion] → (S)-3-hydroxypalmitoyl-CoA [mitochondrion] + NAD [mitochondrion]
   Genes: FOX2 [KLMA_70426]

57. (S)-3-Hydroxyhexadecanoyl-CoA hydro-lyase (No1)
   (S)-3-hydroxypalmitoyl-CoA [mitochondrion] + 7.1592e-07 prot_W0TJE4 [cytoplasm] → H2O [mitochondrion] + hexadec-2-enoyl-CoA [mitochondrion]
   Genes: FOX2 [KLMA_70426]

58. (S)-3-Hydroxyhexadecanoyl-CoA:NAD+ oxidoreductase (reversible) (No2)
   1.5347e-05 prot_W0T7P9 [cytoplasm] + pmet_r_0281_REV [mitochondrion] → (S)-3-hydroxypalmitoyl-CoA [mitochondrion] + NAD [mitochondrion]
   Genes: KLMA_30357

59. (S)-3-Hydroxyhexadecanoyl-CoA:NAD+ oxidoreductase (No2)
   9.8155e-07 prot_W0T7P9 [cytoplasm] + pmet_r_0281 [mitochondrion] → 3-oxopalmitoyl-CoA [mitochondrion] + H+ [mitochondrion] + NADH [mitochondrion]
   Genes: KLMA_30357

60. hexadecanoyl-CoA:NADP+ trans-2-oxidoreductase; (No1)
   NADP(+) + palmitoyl-CoA + 7.215e-06 prot_W0TD46 → H+ + hexadec-2-enoyl-CoA + NADPH  (cytoplasm)
   Genes: ETR1 [KLMA_60271]

61. hexadecanoyl-CoA:NADP+ trans-2-oxidoreductase; (reversible) (No1)
   H+ + hexadec-2-enoyl-CoA + NADPH + 0.0064599 prot_W0TD46 → NADP(+) + palmitoyl-CoA  (cytoplasm)
   Genes: ETR1 [KLMA_60271]

62. trans-Dec-2-enoyl-CoA reductase (No1)
   decanoyl-CoA + NADP(+) + 7.215e-06 prot_W0TD46 → H+ + NADPH + trans-dec-2-enoyl-CoA  (cytoplasm)
   Genes: ETR1 [KLMA_60271]

63. (S)-Hydroxydecanoyl-CoA hydro-lyase (reversible) (No1)
   H2O + trans-dec-2-enoyl-CoA + 7.1592e-07 prot_W0TJE4 → (R)-3-hydroxydecanoyl-CoA  (cytoplasm)
   Genes: FOX2 [KLMA_70426]

64. (S)-hydroxydecanoyl-CoA:NAD+ oxidoreductase (arm)
   (R)-3-hydroxydecanoyl-CoA + NAD → pmet_r_0289  (cytoplasm)
   Genes: FOX2 [KLMA_70426] or KLMA_30357

65. (S)-hydroxydecanoyl-CoA:NAD+ oxidoreductase (No1)
   7.1592e-07 prot_W0TJE4 + pmet_r_0289 → 3-oxodecanoyl-CoA + H+ + NADH  (cytoplasm)
   Genes: FOX2 [KLMA_70426]

66. (S)-hydroxydecanoyl-CoA:NAD+ oxidoreductase (reversible) (arm)
   3-oxodecanoyl-CoA + H+ + NADH → pmet_r_0289_REV  (cytoplasm)
   Genes: FOX2 [KLMA_70426] or KLMA_30357

67. (S)-hydroxydecanoyl-CoA:NAD+ oxidoreductase (reversible) (No1)
   7.1592e-07 prot_W0TJE4 + pmet_r_0289_REV → (R)-3-hydroxydecanoyl-CoA + NAD  (cytoplasm)
   Genes: FOX2 [KLMA_70426]

68. (S)-Hydroxydecanoyl-CoA hydro-lyase (No1)
   (R)-3-hydroxydecanoyl-CoA + 7.1592e-07 prot_W0TJE4 → H2O + trans-dec-2-enoyl-CoA  (cytoplasm)
   Genes: FOX2 [KLMA_70426]

69. trans-Dec-2-enoyl-CoA reductase (reversible) (No1)
   H+ + NADPH + trans-dec-2-enoyl-CoA + 0.0064599 prot_W0TD46 → decanoyl-CoA + NADP(+)  (cytoplasm)
   Genes: ETR1 [KLMA_60271]

70. trans-Dodec-2-enoyl-CoA reductase (No1)
   lauroyl-CoA + NADP(+) + 7.215e-06 prot_W0TD46 → H+ + NADPH + trans-dodec-2-enoyl-CoA  (cytoplasm)
   Genes: ETR1 [KLMA_60271]

71. (S)-3-Hydroxydodecanoyl-CoA hydro-lyase (reversible) (No1)
   H2O + trans-dodec-2-enoyl-CoA + 7.1592e-07 prot_W0TJE4 → (R)-3-hydroxylauroyl-CoA  (cytoplasm)
   Genes: FOX2 [KLMA_70426]

72. (S)-3-Hydroxydodecanoyl-CoA hydro-lyase (No1)
   (R)-3-hydroxylauroyl-CoA + 7.1592e-07 prot_W0TJE4 → H2O + trans-dodec-2-enoyl-CoA  (cytoplasm)
   Genes: FOX2 [KLMA_70426]

73. trans-Dodec-2-enoyl-CoA reductase (reversible) (No1)
   H+ + NADPH + trans-dodec-2-enoyl-CoA + 0.0064599 prot_W0TD46 → lauroyl-CoA + NADP(+)  (cytoplasm)
   Genes: ETR1 [KLMA_60271]

74. trans-Oct-2-enoyl-CoA reductase (No1)
   NADP(+) + octanoyl-CoA + 7.215e-06 prot_W0TD46 → H+ + NADPH + trans-oct-2-enoyl-CoA  (cytoplasm)
   Genes: ETR1 [KLMA_60271]

75. (S)-Hydroxyoctanoyl-CoA hydro-lyase (reversible) (No1)
   H2O + trans-oct-2-enoyl-CoA + 7.1592e-07 prot_W0TJE4 → (S)-3-hydroxyoctanoyl-CoA  (cytoplasm)
   Genes: FOX2 [KLMA_70426]

76. (S)-hydroxyoctanoyl-CoA:NAD+ oxidoreductase (arm)
   (S)-3-hydroxyoctanoyl-CoA + NAD → pmet_r_0293  (cytoplasm)
   Genes: FOX2 [KLMA_70426] or KLMA_30357

77. (S)-hydroxyoctanoyl-CoA:NAD+ oxidoreductase (No1)
   7.1592e-07 prot_W0TJE4 + pmet_r_0293 → 3-oxooctanoyl-CoA + H+ + NADH  (cytoplasm)
   Genes: FOX2 [KLMA_70426]

78. (S)-hydroxyoctanoyl-CoA:NAD+ oxidoreductase (reversible) (arm)
   3-oxooctanoyl-CoA + H+ + NADH → pmet_r_0293_REV  (cytoplasm)
   Genes: FOX2 [KLMA_70426] or KLMA_30357

79. (S)-hydroxyoctanoyl-CoA:NAD+ oxidoreductase (reversible) (No1)
   7.1592e-07 prot_W0TJE4 + pmet_r_0293_REV → (S)-3-hydroxyoctanoyl-CoA + NAD  (cytoplasm)
   Genes: FOX2 [KLMA_70426]

80. (S)-Hydroxyoctanoyl-CoA hydro-lyase (No1)
   (S)-3-hydroxyoctanoyl-CoA + 7.1592e-07 prot_W0TJE4 → H2O + trans-oct-2-enoyl-CoA  (cytoplasm)
   Genes: FOX2 [KLMA_70426]

81. trans-Oct-2-enoyl-CoA reductase (reversible) (No1)
   H+ + NADPH + trans-oct-2-enoyl-CoA + 0.0064599 prot_W0TD46 → NADP(+) + octanoyl-CoA  (cytoplasm)
   Genes: ETR1 [KLMA_60271]

82. trans-Tetradec-2-enoyl-CoA reductase (No1)
   myristoyl-CoA + NADP(+) + 7.215e-06 prot_W0TD46 → H+ + NADPH + trans-tetradec-2-enoyl-CoA  (cytoplasm)
   Genes: ETR1 [KLMA_60271]

83. (S)-3-Hydroxytetradecanoyl-CoA hydro-lyase (reversible) (No1)
   H2O + trans-tetradec-2-enoyl-CoA + 7.1592e-07 prot_W0TJE4 → (S)-3-hydroxytetradecanoyl-CoA  (cytoplasm)
   Genes: FOX2 [KLMA_70426]

84. (S)-3-Hydroxytetradecanoyl-CoA:NAD+ oxidoreductase (arm)
   (S)-3-hydroxytetradecanoyl-CoA + NAD → pmet_r_0284  (cytoplasm)
   Genes: FOX2 [KLMA_70426] or KLMA_30357

85. (S)-3-Hydroxytetradecanoyl-CoA:NAD+ oxidoreductase (No1)
   7.1592e-07 prot_W0TJE4 + pmet_r_0284 → 3-oxotetradecanoyl-CoA + H+ + NADH  (cytoplasm)
   Genes: FOX2 [KLMA_70426]

86. (S)-3-Hydroxytetradecanoyl-CoA:NAD+ oxidoreductase (reversible) (arm)
   3-oxotetradecanoyl-CoA + H+ + NADH → pmet_r_0284_REV  (cytoplasm)
   Genes: FOX2 [KLMA_70426] or KLMA_30357

87. (S)-3-Hydroxytetradecanoyl-CoA:NAD+ oxidoreductase (reversible) (No1)
   7.1592e-07 prot_W0TJE4 + pmet_r_0284_REV → (S)-3-hydroxytetradecanoyl-CoA + NAD  (cytoplasm)
   Genes: FOX2 [KLMA_70426]

88. (S)-3-Hydroxytetradecanoyl-CoA hydro-lyase (No1)
   (S)-3-hydroxytetradecanoyl-CoA + 7.1592e-07 prot_W0TJE4 → H2O + trans-tetradec-2-enoyl-CoA  (cytoplasm)
   Genes: FOX2 [KLMA_70426]

89. trans-Tetradec-2-enoyl-CoA reductase (reversible) (No1)
   H+ + NADPH + trans-tetradec-2-enoyl-CoA + 0.0064599 prot_W0TD46 → myristoyl-CoA + NADP(+)  (cytoplasm)
   Genes: ETR1 [KLMA_60271]

90. myristoyl-CoA:acetylCoA C-myristoyltransferase (No1)
   acetyl-CoA + myristoyl-CoA + 0.00019841 prot_W0T6J0 → 3-oxopalmitoyl-CoA + CoA  (cytoplasm)
   Genes: POT1 [KLMA_20220]

91. myristoyl-CoA:acetylCoA C-myristoyltransferase (reversible) (No1)
   3-oxopalmitoyl-CoA + CoA + 1.8769e-05 prot_W0T6J0 → acetyl-CoA + myristoyl-CoA  (cytoplasm)
   Genes: POT1 [KLMA_20220]

92. (S)-3-Hydroxyhexadecanoyl-CoA:NAD+ oxidoreductase (reversible) (arm)
   3-oxopalmitoyl-CoA + H+ + NADH → pmet_r_0280_REV  (cytoplasm)
   Genes: FOX2 [KLMA_70426] or KLMA_30357

93. (S)-3-Hydroxyhexadecanoyl-CoA:NAD+ oxidoreductase (reversible) (No1)
   7.1592e-07 prot_W0TJE4 + pmet_r_0280_REV → (S)-3-hydroxypalmitoyl-CoA + NAD  (cytoplasm)
   Genes: FOX2 [KLMA_70426]

94. (S)-3-Hydroxyhexadecanoyl-CoA:NAD+ oxidoreductase (arm)
   (S)-3-hydroxypalmitoyl-CoA + NAD → pmet_r_0280  (cytoplasm)
   Genes: FOX2 [KLMA_70426] or KLMA_30357

95. (S)-3-Hydroxyhexadecanoyl-CoA:NAD+ oxidoreductase (No1)
   7.1592e-07 prot_W0TJE4 + pmet_r_0280 → 3-oxopalmitoyl-CoA + H+ + NADH  (cytoplasm)
   Genes: FOX2 [KLMA_70426]

96. (S)-3-Hydroxyhexadecanoyl-CoA:NAD+ oxidoreductase (No2)
   9.8155e-07 prot_W0T7P9 + pmet_r_0280 → 3-oxopalmitoyl-CoA + H+ + NADH  (cytoplasm)
   Genes: KLMA_30357

97. (S)-3-Hydroxyhexadecanoyl-CoA hydro-lyase (No1)
   (S)-3-hydroxypalmitoyl-CoA + 7.1592e-07 prot_W0TJE4 → H2O + hexadec-2-enoyl-CoA  (cytoplasm)
   Genes: FOX2 [KLMA_70426]

98. (S)-3-Hydroxyhexadecanoyl-CoA hydro-lyase (reversible) (No1)
   H2O + hexadec-2-enoyl-CoA + 7.1592e-07 prot_W0TJE4 → (S)-3-hydroxypalmitoyl-CoA  (cytoplasm)
   Genes: FOX2 [KLMA_70426]

99. (S)-3-Hydroxyhexadecanoyl-CoA:NAD+ oxidoreductase (reversible) (No2)
   1.5347e-05 prot_W0T7P9 + pmet_r_0280_REV → (S)-3-hydroxypalmitoyl-CoA + NAD  (cytoplasm)
   Genes: KLMA_30357

100. trans-Hex-2-enoyl-CoA reductase (reversible) (No1)
   hexanoyl-CoA + NADP(+) + 2.4802e-06 prot_W0TD46 → H+ + NADPH + trans-hex-2-enoyl-CoA  (cytoplasm)
   Genes: ETR1 [KLMA_60271]

101. trans-Hex-2-enoyl-CoA reductase (No1)
   H+ + NADPH + trans-hex-2-enoyl-CoA + 0.0064599 prot_W0TD46 → hexanoyl-CoA + NADP(+)  (cytoplasm)
   Genes: ETR1 [KLMA_60271]

102. (S)-Hydroxyhexanoyl-CoA hydro-lyase (reversible) (No1)
   H2O + trans-hex-2-enoyl-CoA + 7.1592e-07 prot_W0TJE4 → (S)-hydroxyhexanoyl-CoA  (cytoplasm)
   Genes: FOX2 [KLMA_70426]

103. (S)-hydroxyhexanoyl-CoA:NAD+ oxidoreductase (arm)
   (S)-hydroxyhexanoyl-CoA + NAD → pmet_r_0297  (cytoplasm)
   Genes: FOX2 [KLMA_70426] or KLMA_30357

104. (S)-hydroxyhexanoyl-CoA:NAD+ oxidoreductase (No1)
   7.1592e-07 prot_W0TJE4 + pmet_r_0297 → 3-oxohexanoyl-CoA + H+ + NADH  (cytoplasm)
   Genes: FOX2 [KLMA_70426]

105. (S)-hydroxyhexanoyl-CoA:NAD+ oxidoreductase (reversible) (arm)
   3-oxohexanoyl-CoA + H+ + NADH → pmet_r_0297_REV  (cytoplasm)
   Genes: FOX2 [KLMA_70426] or KLMA_30357

106. (S)-hydroxyhexanoyl-CoA:NAD+ oxidoreductase (reversible) (No1)
   7.1592e-07 prot_W0TJE4 + pmet_r_0297_REV → (S)-hydroxyhexanoyl-CoA + NAD  (cytoplasm)
   Genes: FOX2 [KLMA_70426]

107. (S)-Hydroxyhexanoyl-CoA hydro-lyase (No1)
   (S)-hydroxyhexanoyl-CoA + 7.1592e-07 prot_W0TJE4 → H2O + trans-hex-2-enoyl-CoA  (cytoplasm)
   Genes: FOX2 [KLMA_70426]

108. (S)-hydroxyhexanoyl-CoA:NAD+ oxidoreductase (reversible) (No2)
   1.5347e-05 prot_W0T7P9 + pmet_r_0297_REV → (S)-hydroxyhexanoyl-CoA + NAD  (cytoplasm)
   Genes: KLMA_30357

109. (S)-hydroxyhexanoyl-CoA:NAD+ oxidoreductase (No2)
   9.8155e-07 prot_W0T7P9 + pmet_r_0297 → 3-oxohexanoyl-CoA + H+ + NADH  (cytoplasm)
   Genes: KLMA_30357

110. (S)-3-Hydroxytetradecanoyl-CoA:NAD+ oxidoreductase (reversible) (No2)
   1.5347e-05 prot_W0T7P9 + pmet_r_0284_REV → (S)-3-hydroxytetradecanoyl-CoA + NAD  (cytoplasm)
   Genes: KLMA_30357

111. (S)-3-Hydroxytetradecanoyl-CoA:NAD+ oxidoreductase (No2)
   9.8155e-07 prot_W0T7P9 + pmet_r_0284 → 3-oxotetradecanoyl-CoA + H+ + NADH  (cytoplasm)
   Genes: KLMA_30357

112. (S)-hydroxyoctanoyl-CoA:NAD+ oxidoreductase (reversible) (No2)
   1.5347e-05 prot_W0T7P9 + pmet_r_0293_REV → (S)-3-hydroxyoctanoyl-CoA + NAD  (cytoplasm)
   Genes: KLMA_30357

113. (S)-hydroxyoctanoyl-CoA:NAD+ oxidoreductase (No2)
   9.8155e-07 prot_W0T7P9 + pmet_r_0293 → 3-oxooctanoyl-CoA + H+ + NADH  (cytoplasm)
   Genes: KLMA_30357

114. (S)-3-hydroxydodecanoyl-CoA:NAD+ oxidoreductase (arm)
   (R)-3-hydroxylauroyl-CoA + NAD → pmet_r_0287  (cytoplasm)
   Genes: FOX2 [KLMA_70426] or KLMA_30357

115. (S)-3-hydroxydodecanoyl-CoA:NAD+ oxidoreductase (No1)
   7.1592e-07 prot_W0TJE4 + pmet_r_0287 → 3-oxolauroyl-CoA + H+ + NADH  (cytoplasm)
   Genes: FOX2 [KLMA_70426]

116. (S)-3-hydroxydodecanoyl-CoA:NAD+ oxidoreductase (reversible) (arm)
   3-oxolauroyl-CoA + H+ + NADH → pmet_r_0287_REV  (cytoplasm)
   Genes: FOX2 [KLMA_70426] or KLMA_30357

117. (S)-3-hydroxydodecanoyl-CoA:NAD+ oxidoreductase (reversible) (No1)
   7.1592e-07 prot_W0TJE4 + pmet_r_0287_REV → (R)-3-hydroxylauroyl-CoA + NAD  (cytoplasm)
   Genes: FOX2 [KLMA_70426]

118. (S)-3-hydroxydodecanoyl-CoA:NAD+ oxidoreductase (reversible) (No2)
   1.5347e-05 prot_W0T7P9 + pmet_r_0287_REV → (R)-3-hydroxylauroyl-CoA + NAD  (cytoplasm)
   Genes: KLMA_30357

119. (S)-3-hydroxydodecanoyl-CoA:NAD+ oxidoreductase (No2)
   9.8155e-07 prot_W0T7P9 + pmet_r_0287 → 3-oxolauroyl-CoA + H+ + NADH  (cytoplasm)
   Genes: KLMA_30357

120. (S)-hydroxydecanoyl-CoA:NAD+ oxidoreductase (reversible) (No2)
   1.5347e-05 prot_W0T7P9 + pmet_r_0289_REV → (R)-3-hydroxydecanoyl-CoA + NAD  (cytoplasm)
   Genes: KLMA_30357

121. (S)-hydroxydecanoyl-CoA:NAD+ oxidoreductase (No2)
   9.8155e-07 prot_W0T7P9 + pmet_r_0289 → 3-oxodecanoyl-CoA + H+ + NADH  (cytoplasm)
   Genes: KLMA_30357

Genes: POT1, ETR1, TES1, FOX2, KLMA_30357